One subsystem of 72759.16 (emmamglass/PATHGENN), a genome-scale metabolic model of Staphylococcus aureus: 9 reactions and 12 genes.
The model file names no subsystems; reactions are grouped by the subsystem or pathway that their identifiers have in BiGG, VMH, KEGG or MetaCyc, so a group may be only a fragment of its pathway.
The model names genes by KEGG entries, such as vhr:AL538_20305. These are probably homologs, not this organism's own genes.

reaction | equation | compartment | EC | gene rule | PMID
Hydroxymethylpyrimidine Kinase (Phosphorylating) | Toxopyrimidine + ATP ⇌ ADP + H+ + 4-Amino-5-phosphomethyl-2-methylpyrimidine | cytosol | 2.7.1.49 | vhr:AL538_20305 or sau:SA1896 | -
Hydroxymethylpyrimidine Phosphokinase | 4-Amino-5-phosphomethyl-2-methylpyrimidine + ATP ⇌ 4-Amino-2-methyl-5-diphosphomethylpyrimidine + ADP | cytosol | 2.7.4.7 | vhr:AL538_20305 or sau:SA1896 | -
Tmp-Ppase | H+ + 4-Methyl-5--2-phosphoethyl-thiazole + 4-Amino-2-methyl-5-diphosphomethylpyrimidine ⇌ PPi + Thiamine phosphate | cytosol | 2.5.1.3 | sau:SA1894 | -
Rxnqt-4191.D | Thiamine phosphate + H2O → Phosphate + Thiamin + H+ | cytosol | 3.1.3.-, 3.1.3.100, 3.1.3.2 | mle:ML0791 or sau:SA2420 or llm:llmg_1854 or psuu:Psuf_007680 or sau:SA1064 | -
Thiamine Pyrophosphokinase | ATP + Thiamin ⇌ AMP + TPP + H+ | cytosol | 2.7.6.2 | sau:SA1066 | -
Thiamin Diphosphate Phosphohydrolase | TPP + H2O ⇌ Phosphate + H+ + Thiamine phosphate | cytosol | 3.6.1.15 | mle:ML0791 or psuu:Psuf_007680 or sau:SA1064 | -
ATP:thiamine phosphotransferase | ADP + Thiamine phosphate → ATP + Thiamin | cytosol | 2.7.1.89 | ooi:A6A10_01560 | -
Hydroxyethylthiazole Kinase | 4-Methyl-5--2-hydroxyethyl-thiazole + ATP ⇌ 4-Methyl-5--2-phosphoethyl-thiazole + ADP + H+ | cytosol | 2.7.1.50 | sau:SA1895 | -
Thiamin Hydrolase | Toxopyrimidine + 4-Methyl-5--2-hydroxyethyl-thiazole → H2O + Thiamin | cytosol | 3.5.99.2 | sau:SA1897 | -

Subsystem: Thiamine metabolism